# De Novo Triacylglycerol Biosynthesis TG(14:0/22:5(4Z,7Z,10Z,13Z,16Z)/18:1(9Z)) (SMP0132135, PW133803)

Organism: Mus musculus
Category: Metabolite Pathway / Metabolic
Propagated by homology from PW017619

## Description
A triglyceride (TG, triacylglycerol, TAG, or triacylglyceride) is an ester derived from glycerol and three fatty acids. Triglycerides are the main constituents of body fat in humans and other animals, as well as vegetable fat. They are also present in the blood to enable the bidirectional transference of adipose fat and blood glucose from the liver, and are a major component of human skin oils. (Wikipedia) De novo biosynthesis of triglycerides is also known as the phosphatidic acid pathway, and it is mainly associated with the liver and adipose tissue. All membrane-localized enzymes are coloured dark green in the image. First, dihydroxyacetone phosphate (or glycerone phosphate) from glycolysis is used by the cytosolic enzyme glycerol-3-phosphate dehydrogenase [NAD(+)] to synthesize sn-glycerol 3-phosphate. Second, the mitochondrial outer membrane enzyme glycerol-3-phosphate acyltransferase esterifies an acyl-group to the sn-1 position of sn-glycerol 3-phosphate to form 1-acyl-sn-glycerol 3-phosphate (lysophosphatidic acid or LPA). The next three steps are localized to the endoplasmic reticulum membrane. The enzyme 1-acyl-sn-glycerol-3-phosphate acyltransferase converts LPA into phosphatidic acid (1,2-diacyl-sn-glycerol 3-phosphate) by esterifying an acyl-group to the sn-2 position of the glycerol backbone. Next, magnesium-dependent phosphatidate phosphatase catalyzes the conversion of phosphatidic acid into diacylglycerol. Last, the enzyme diacylglycerol O-acyltransferase synthesizes triacylglycerol from diacylglycerol and a fatty acyl-CoA.

## Reactions among these elements
1. Dihydroxyacetone phosphate + NADH => Glycerol 3-phosphate + NAD; enzyme: Glycerol-3-phosphate dehydrogenase [NAD(+)], cytoplasmic (Gpd1)
2. Tetradecanoyl-CoA  + Glycerol 3-phosphate => Coenzyme A + LysoPA(14:0/0:0); enzyme: Glycerol-3-phosphate acyltransferase (Gpam), glycerol-3-phosphate acyltransferase
3. LysoPA(14:0/0:0) + Osbondoyl-CoA => Coenzyme A + PA(14:0/22:5(4Z,7Z,10Z,13Z,16Z)); enzyme: 1-Acyl-sn-glycerol-3-phosphate acyltransferase (Agpat2)
4. PA(14:0/22:5(4Z,7Z,10Z,13Z,16Z)) + Water => DG(14:0/22:5(4Z,7Z,10Z,13Z,16Z)/0:0) + Phosphate; enzyme: Phosphatidate phosphatase (Lpin1)
5. DG(14:0/22:5(4Z,7Z,10Z,13Z,16Z)/0:0) + Oleoyl-CoA => TG(14:0/22:5(4Z,7Z,10Z,13Z,16Z)/18:1(9Z)) + Coenzyme A; enzyme: Diacylglycerol O-acyltransferase

## Proteins
Glycerol-3-phosphate dehydrogenase [NAD(+)], cytoplasmic (Gpd1, P13707)

## Metabolites
Coenzyme A; DG(14:0/22:5(4Z,7Z,10Z,13Z,16Z)/0:0); Dihydroxyacetone phosphate; Glycerol 3-phosphate; Hydrogen Ion; LysoPA(14:0/0:0); NAD; NADH; Oleoyl-CoA; Osbondoyl-CoA; PA(14:0/22:5(4Z,7Z,10Z,13Z,16Z)); Phosphate; Tetradecanoyl-CoA ; TG(14:0/22:5(4Z,7Z,10Z,13Z,16Z)/18:1(9Z)); Water

## References
PMID 3027100, PMID 3755721, PMID 3015943, PMID 1721057, PMID 16682971, PMID 16141072, PMID 9299423, PMID 14656967, PMID 15367102, PMID 11792863, PMID 11138012, PMID 9789033